BiGGr 562_58214: Cysteine Metabolism
Organism: Escherichia coli (genome 562.58214)
12 reactions and 20 genes.
The model file names no subsystems; reactions are grouped by the subsystem or pathway that their identifiers have in BiGG, VMH, KEGG or MetaCyc, so a group may be only a fragment of its pathway.

1. Sulfate adenyltransferase, EC 2.7.7.4
   ATP(4-) + GTP(4-) + H2O + sulfate => 5'-adenylyl sulfate(2-) + GDP(3-) + phosphate + diphosphate(3-)  (cytosol)
   Genes: FOMECMBE_03911 and FOMECMBE_03912

2. adenylyl-sulfate kinase, EC 2.7.1.25
   5'-adenylyl sulfate(2-) + ATP(4-) => ADP(3-) + hydron + 3'-phosphonato-5'-adenylyl sulfate(4-)  (cytosol)
   Genes: FOMECMBE_03913

3. sulfite reductase (NADPH2), EC 1.8.1.2
   5 hydron + 3 NADPH(4-) + sulfite => 3 H2O + hydrogen sulfide + 3 NADP(3-)  (cytosol)
   Genes: FOMECMBE_03906 and FOMECMBE_03907

4. cysteine synthase, EC 2.5.1.47, 2.5.1.65
   O-acetyl-L-serine + hydrogen sulfide => acetate + L-cysteine zwitterion + hydron  (cytosol)
   Genes: FOMECMBE_04223 or FOMECMBE_04229

5. Cysteine Desulfhydrase, EC 4.4.1.1, 4.4.1.28, 4.4.1.8
   L-cysteine zwitterion + H2O => hydrogen sulfide + ammonium + pyruvate  (cytosol)
   Genes: FOMECMBE_03591 or FOMECMBE_02876

6. cysteine transaminase irreversible, EC 2.6.1.1, 2.6.1.3
   2-oxoglutarate(2-) + L-cysteine zwitterion => L-glutamate(1-) + 3-mercaptopyruvate  (cytosol)
   Genes: FOMECMBE_01150

7. 3-mercaptopyruvate sulfurtransferase, EC 2.8.1.2
   hydrogen cyanide + 3-mercaptopyruvate => hydron + pyruvate + thiocyanate  (cytosol)
   Genes: FOMECMBE_04122

8. L-cysteine sulfinic acid desulfurase, EC 4.1.1.12, 4.4.1.1
   3-sulfinato-L-alaninate(2-) + 2 hydron => L-alanine + sulfur dioxide  (cytosol)
   Genes: FOMECMBE_03858 or FOMECMBE_00440

9. serine O-acetyltransferase, EC 2.3.1.30
   acetyl-CoA(4-) + L-serine <=> O-acetyl-L-serine + coenzyme A(4-)  (cytosol)
   Genes: FOMECMBE_02994

10. 3',5'-bisphosphate nucleotidase, EC 3.1.3.7, 3.1.3.97
   H2O + adenosine 3',5'-bismonophosphate(4-) => adenosine 5'-monophosphate(2-) + phosphate  (cytosol)
   Genes: FOMECMBE_02363

11. alanyl aminopeptidase (cys-gly), EC 3.4.11.1, 3.4.11.2, 3.4.11.23
   L-cysteinylglycine zwitterion + H2O => L-cysteine zwitterion + glycine  (cytosol)
   Genes: FOMECMBE_01146 or FOMECMBE_02322 or FOMECMBE_04120 or FOMECMBE_01870

12. D-cysteine desulfhydrase, EC 4.4.1.15
   D-cysteine zwitterion + H2O => hydrogen sulfide + ammonium + pyruvate  (cytosol)
   Genes: FOMECMBE_00184